One subsystem of Escherichia_coli_str_K_12_substr_MG1655.mat&Lactobacillus_plantarum_JDM1.mat (Aruldoss-Immanuel/Community_model), a genome-scale metabolic model of Escherichia coli: 28 reactions and 29 genes.

reaction | equation | compartment | EC | gene rule | PMID
D-Fructose 1-Phosphate D-Glyceraldehyde-3-Phosphate-Lyase | D-Fructose 1-phosphate <-> Dihydroxyacetone phosphate + D-Glyceraldehyde | unknownCompartment1 | - | 511145.12.peg.3020_org1 | -
L-fuculose 1-phosphate aldolase | L-Fuculose 1-phosphate <-> Dihydroxyacetone phosphate + (S)-lactaldehyde | unknownCompartment1 | - | 511145.12.peg.2900_org1 | -
Rhamnulose-1-phosphate aldolase | L-Rhamnulose 1-phosphate <-> Dihydroxyacetone phosphate + (S)-lactaldehyde | unknownCompartment1 | - | 511145.12.peg.4017_org1 | -
L-fucose isomerase | L-fucose <-> L-fuculose | unknownCompartment1 | - | 511145.12.peg.2902_org1 | -
L-fuculokinase | ATP + L-fuculose -> ADP + L-Fuculose 1-phosphate + H+ | unknownCompartment1 | - | 511145.12.peg.2903_org1 | -
Hexokinase (D-Mannose:ATP) | ATP + D-Mannose -> ADP + H+ + D-Mannose 6-phosphate | unknownCompartment1 | - | - | -
Mannose-6-Phosphate Isomerase | D-Mannose 6-phosphate <-> D-Fructose 6-phosphate | unknownCompartment1 | - | 511145.12.peg.1684_org1 | -
mannitol-1-phosphate 5-dehydrogenase | D-Mannitol 1-phosphate + NAD+ <-> D-Fructose 6-phosphate + H+ + NADH | unknownCompartment1 | - | 511145.12.peg.3718_org1 | -
sorbitol-6-phosphate dehydrogenase | NAD+ + D-Sorbitol 6-phosphate <-> D-Fructose 6-phosphate + H+ + NADH | unknownCompartment1 | - | 511145.12.peg.2796_org1 | -
Phosphomannomutase | D-Mannose 1-phosphate <-> D-Mannose 6-phosphate | unknownCompartment1 | - | 511145.12.peg.2125_org1 | -
Mannose-1-Phosphate Guanylyltransferase (GDP) | GDP + H+ + D-Mannose 1-phosphate -> GDP-alpha-D-mannose(2-) + phosphate | unknownCompartment1 | - | 511145.12.peg.2126_org1 | -
GDP-D-Mannose Dehydratase | GDP-alpha-D-mannose(2-) -> GDP-4-dehydro-6-deoxy-alpha-D-mannose(2-) + H2O | unknownCompartment1 | - | 511145.12.peg.2130_org1 | -
GDP-L-Fucose Synthase | GDP-4-dehydro-6-deoxy-alpha-D-mannose(2-) + H+ + NADPH -> GDP-L-fucose(2-) + NADP+ | unknownCompartment1 | - | 511145.12.peg.2129_org1 | -
L-rhamnose isomerase | L-Rhamnose <-> L-Rhamnulose | unknownCompartment1 | - | 511145.12.peg.4018_org1 | -
rhamnulokinase | ATP + L-Rhamnulose -> ADP + H+ + L-Rhamnulose 1-phosphate | unknownCompartment1 | - | 511145.12.peg.4019_org1 | -
D-Sorbitol Dehydrogenase (D-Fructose Producing) | NAD+ + D-glucitol -> D-Fructose + H+ + NADH | unknownCompartment1 | - | 511145.12.peg.4505_org1 | -
Hexokinase (D-Fructose:ATP) | ATP + D-Fructose -> ADP + D-Fructose 6-phosphate + H+ | unknownCompartment1 | - | 511145.12.peg.3995_org1 | -
xylose isomerase | D-glucose <-> D-Fructose | unknownCompartment1 | - | 511145.12.peg.3680_org1 | -
D-Fructose 1-Phosphate D-Glyceraldehyde-3-Phosphate-Lyase | D-Fructose 1-phosphate <-> Dihydroxyacetone phosphate + D-Glyceraldehyde | unknownCompartment2 | - | 644042.15.peg.292_org2 | -
Rhamnulose-1-phosphate aldolase | L-Rhamnulose 1-phosphate <-> Dihydroxyacetone phosphate + (S)-lactaldehyde | unknownCompartment2 | - | 644042.15.peg.2971_org2 | -
Hexokinase (D-Mannose:ATP) | ATP + D-Mannose -> ADP + H+ + D-Mannose 6-phosphate | unknownCompartment2 | - | - | -
Mannose-6-Phosphate Isomerase | D-Mannose 6-phosphate <-> D-Fructose 6-phosphate | unknownCompartment2 | - | 644042.15.peg.2046_org2 | -
D-Fructose-6-phosphate D-erythrose-4-phosphate-lyase | D-Fructose 6-phosphate + phosphate -> Acetyl phosphate + D-Erythrose 4-phosphate + H2O | unknownCompartment2 | - | 644042.15.peg.2201_org2 or 644042.15.peg.2935_org2 | -
mannitol-1-phosphate 5-dehydrogenase | D-Mannitol 1-phosphate + NAD+ <-> D-Fructose 6-phosphate + H+ + NADH | unknownCompartment2 | - | 644042.15.peg.217_org2 | -
sorbitol-6-phosphate dehydrogenase | NAD+ + D-Sorbitol 6-phosphate <-> D-Fructose 6-phosphate + H+ + NADH | unknownCompartment2 | - | 644042.15.peg.3021_org2 | -
Hexokinase (D-Fructose:ATP) | ATP + D-Fructose -> ADP + D-Fructose 6-phosphate + H+ | unknownCompartment2 | - | 644042.15.peg.3002_org2 or 644042.15.peg.2684_org2 or 644042.15.peg.173_org2 | -
L-rhamnose isomerase | L-Rhamnose <-> L-Rhamnulose | unknownCompartment2 | - | 644042.15.peg.2972_org2 | -
rhamnulokinase | ATP + L-Rhamnulose -> ADP + H+ + L-Rhamnulose 1-phosphate | unknownCompartment2 | - | 644042.15.peg.2974_org2 | -

Subsystem: Fructose and mannose metabolism